Organism: Prevotella veroralis DSM 19559 = JCM 6290
Category: Metabolite Pathway / Metabolic
Propagated by homology from SMP0000853

## Description
The biosynthesis of glutathione starts with the introduction of L-glutamic acid through either a glutamate:sodium symporter, glutamate / aspartate : H+ symporter GltP or a glutamate / aspartate ABC transporter. Once in the cytoplasm, L-glutamice acid reacts with L-cysteine through an ATP glutamate-cysteine ligase resulting in gamma-glutamylcysteine. This compound reacts which Glycine through an ATP driven glutathione synthetase thus catabolizing Glutathione. This compound is metabolized through a spontaneous reaction with an oxidized glutaredoxin resulting in a reduced glutaredoxin and an oxidized glutathione. This compound is reduced by a NADPH glutathione reductase resulting in a glutathione. Glutathione can then be degraded into various different glutathione containing compounds by reacting with a napthalene or Bromobenzene-2,3-oxide through a glutathione S-transferase.

Pathway: Glutathione Metabolism (SMP0405914)